De Novo Triacylglycerol Biosynthesis TG(18:0/22:1(13Z)/18:4(6Z,9Z,12Z,15Z)) (SMP0018551, PW019426)

Organism: Homo sapiens
Category: Metabolite Pathway / Metabolic

Description:
A triglyceride (TG, triacylglycerol, TAG, or triacylglyceride) is an ester derived from glycerol and three fatty acids. Triglycerides are the main constituents of body fat in humans and other animals, as well as vegetable fat. They are also present in the blood to enable the bidirectional transference of adipose fat and blood glucose from the liver, and are a major component of human skin oils. (Wikipedia) De novo biosynthesis of triglycerides is also known as the phosphatidic acid pathway, and it is mainly associated with the liver and adipose tissue. All membrane-localized enzymes are coloured dark green in the image. First, dihydroxyacetone phosphate (or glycerone phosphate) from glycolysis is used by the cytosolic enzyme glycerol-3-phosphate dehydrogenase [NAD(+)] to synthesize sn-glycerol 3-phosphate. Second, the mitochondrial outer membrane enzyme glycerol-3-phosphate acyltransferase esterifies an acyl-group to the sn-1 position of sn-glycerol 3-phosphate to form 1-acyl-sn-glycerol 3-phosphate (lysophosphatidic acid or LPA). The next three steps are localized to the endoplasmic reticulum membrane. The enzyme 1-acyl-sn-glycerol-3-phosphate acyltransferase converts LPA into phosphatidic acid (1,2-diacyl-sn-glycerol 3-phosphate) by esterifying an acyl-group to the sn-2 position of the glycerol backbone. Next, magnesium-dependent phosphatidate phosphatase catalyzes the conversion of phosphatidic acid into diacylglycerol. Last, the enzyme diacylglycerol O-acyltransferase synthesizes triacylglycerol from diacylglycerol and a fatty acyl-CoA.

Proteins:
Glycerol-3-phosphate acyltransferase 1, mitochondrial (GPAM, Q9HCL2); Glycerol-3-phosphate dehydrogenase [NAD(+)], cytoplasmic (GPD1, P21695); 1-acyl-sn-glycerol-3-phosphate acyltransferase alpha (AGPAT1, Q99943); Diacylglycerol O-acyltransferase 1 (DGAT1, O75907); Phosphatidate phosphatase LPIN1 (LPIN1, Q14693)

Metabolites:
Coenzyme A; DG(18:0/22:1(13Z)/0:0); Dihydroxyacetone phosphate; Erucoyl-CoA; Glycerol 3-phosphate; Hydrogen Ion; LPA(18:0/0:0); NAD; NADH; PA(18:0/22:1(13Z)); Phosphate; Stearidonoyl-CoA; Stearoyl-CoA; TG(18:0/22:1(13Z)/18:4(6Z,9Z,12Z,15Z)); Water

Reactions and transport:
1. NADH + Dihydroxyacetone phosphate + Hydrogen Ion => NAD + Glycerol 3-phosphate; catalyst: Glycerol-3-phosphate dehydrogenase [NAD(+)], cytoplasmic (GPD1)
2. Stearoyl-CoA + Glycerol 3-phosphate => Coenzyme A + LPA(18:0/0:0); catalyst: Glycerol-3-phosphate acyltransferase 1, mitochondrial (GPAM)
3. LPA(18:0/0:0) + Erucoyl-CoA => Coenzyme A + PA(18:0/22:1(13Z)); catalyst: 1-acyl-sn-glycerol-3-phosphate acyltransferase alpha (AGPAT1)
4. Water + PA(18:0/22:1(13Z)) => DG(18:0/22:1(13Z)/0:0) + Phosphate; catalyst: Phosphatidate phosphatase LPIN1 (LPIN1)
5. DG(18:0/22:1(13Z)/0:0) + Stearidonoyl-CoA => Coenzyme A + TG(18:0/22:1(13Z)/18:4(6Z,9Z,12Z,15Z)); catalyst: Diacylglycerol O-acyltransferase 1 (DGAT1)

Linked pathways:
Glycolysis via Dihydroxyacetone phosphate

References:
PMID 18238778, PMID 21873652, PMID 16214399, PMID 8944226, PMID 24549054, PMID 7772607, PMID 14702039, PMID 17974005